Folate biosynthesis in Cutibacterium avidum 44067
Subsystem of 1170318.3 (emmamglass/PATHGENN), a genome-scale metabolic model of Cutibacterium avidum 44067. It holds 13 reactions and 13 genes.
The model file names no subsystems; reactions are grouped by the subsystem or pathway that their identifiers have in BiGG, VMH, KEGG or MetaCyc, so a group may be only a fragment of its pathway.
Gene identifiers with a prefix, such as pra:PALO_09730, appear to be sequence matches in KEGG and can belong to other species.

reaction | equation | compartment | EC | gene rule | PMID
Aminodeoxychorismate Synthase | L-Glutamine + Chorismate ⇌ ADC + L-Glutamate | cytosol | 2.6.1.85 | pra:PALO_09730 or rsa:RSal33209_1025 or pra:PALO_01140 or rha:RHA1_ro06665 | -
7,8-dihydrofolate synthetase | ATP + L-Glutamate + Dihydropteroate → ADP + Phosphate + H+ + Dihydrofolate | cytosol | 6.3.2.12, 6.3.2.17 | pra:PALO_06790 | -
Aminodeoxychorismate Lyase | ADC → Pyruvate + H+ + ABEE | cytosol | 4.1.3.38 | pra:PALO_11000 | -
(2-amino-4-hydroxy-7,8-dihydropteridin-6-yl)methyl-diphosphate:4-aminobenzoate 2-amino-4-hydroxydihydropteridine-6-methenyltransferase | ABEE + 2-Amino-4-hydroxy-6-hydroxymethyl-7-8-dihydropteridinediphosphate → Dihydropteroate + PPi | cytosol | 2.5.1.15 | pra:PALO_09170 | -
2-Amino-4-hydroxy-6-hydroxymethyl-7,8-dihydropteridine:4- | 6-hydroxymethyl dihydropterin + ABEE ⇌ H2O + Dihydropteroate | cytosol | 2.5.1.15 | pra:PALO_09170 | -
Molybdenum Cofactor Biosynthesis Protein 1 | GTP + H2O → 8-amino-2,12,12-trihydroxy-4,4a,5a,6,9,10,11,11a,12,12a-decahydro-[1,3,2]dioxaphosphinino[4',5':5,6]pyrano[3,2-g]pteridine 2-oxide + PPi + H+ | cytosol | 4.1.99.18 | kpf:IX53_07180 | -
Gtp 8,9-Hydrolase | H2O + GTP → Formamidopyrimidine nucleoside triphosphate + H+ | cytosol | 3.5.4.16 | str:Sterm_2941 or pra:PALO_09205 | -
Formamidopyrimidine Nucleoside Triphosphate Amidohydrolase | H2O + Formamidopyrimidine nucleoside triphosphate ⇌ 2,5-Diaminopyrimidine nucleoside triphosphate + Formate + H+ | cytosol | 3.5.4.16 | str:Sterm_2941 or pra:PALO_09205 | -
2,5-Diaminopyrimidine Nucleoside Triphosphate Mutase | 2,5-Diaminopyrimidine nucleoside triphosphate ⇌ 2,5-Diamino-6-(5'-triphosphoryl-3',4'-trihydroxy-2'-oxopentyl)- amino-4-oxopyrimidine | cytosol | 3.5.4.16 | str:Sterm_2941 or pra:PALO_09205 | -
2-Amino-4-Hydroxy-6-(Erythro-1,2,3-Trihydroxypropyl) Dihydropteridine Triphosphate Hydrolase | 2,5-Diamino-6-(5'-triphosphoryl-3',4'-trihydroxy-2'-oxopentyl)- amino-4-oxopyrimidine → 7,8-Dihydroneopterin 3'-triphosphate + H2O | cytosol | 3.5.4.16 | str:Sterm_2941 or pra:PALO_09205 | -
2-Amino-4-Hydroxy-6-(Erythro-1,2,3-Trihydroxypropyl) Dihydropteridine Triphosphate Phosphohydrolase (Alkaline Optimum) | 3 H2O + 7,8-Dihydroneopterin 3'-triphosphate → Dihydroneopterin + 3 Phosphate + 2 H+ | cytosol | 3.1.3.1 | llm:llmg_1854 | -
Dihydroneopterin Aldolase | Dihydroneopterin ⇌ Glycolaldehyde + 6-hydroxymethyl dihydropterin | cytosol | 4.1.2.25 | pra:PALO_09165 | -
2-amino-4-hydroxy-6-hydroxymethyldihydropteridine diphosphokinase | ATP + 6-hydroxymethyl dihydropterin ⇌ AMP + 2 H+ + 2-Amino-4-hydroxy-6-hydroxymethyl-7-8-dihydropteridinediphosphate | cytosol | 2.7.6.3 | pra:PALO_09160 | -

Genes: pra:PALO_09730, rsa:RSal33209_1025, pra:PALO_01140, rha:RHA1_ro06665, kpf:IX53_07180, str:Sterm_2941, pra:PALO_09205, pra:PALO_09170, llm:llmg_1854, pra:PALO_09160, pra:PALO_09165, pra:PALO_06790, pra:PALO_11000